A KEGG organism pathway
Organism: Chlamydia trachomatis B/TZ1A828/OT (Prokaryotes > Bacteria > Chlamydiota > Chlamydia)
Projected from a reference pathway through KEGG orthologs, so not all of it need apply to this organism.

Genes
* pfkA (CTB_1991): pyrophosphate--fructose 6-phosphate 1-phosphotransferase [K00850; EC 2.7.1.11]
* pnp (CTB_8501): polyribonucleotide nucleotidyltransferase [K00962; EC 2.7.7.8]
* pcnB (CTB_4091): polyA polymerase [K00970; EC 2.7.7.19]
* eno (CTB_5901): enolase [K01689; EC 4.2.1.11]
* rho (CTB_4931): transcription termination factor Rho [K03628]
* dnaK (CTB_3951): molecular chaperone DnaK [K04043]
* hsp60_1 (CTB_1091): chaperonin GroEL [K04077; EC 5.6.1.7]
* vacB (CTB_3961): exoribonuclease II [K12573; EC 3.1.13.1]

Name of this pathway: RNA degradation - Chlamydia trachomatis B/TZ1A828/OT
KEGG pathway ctz03018
Class: Genetic Information Processing > Folding, sorting and degradation
